One subsystem of AGORA2 Staphylococcus aureus PPUKM 261 2009, a genome-scale metabolic model of Staphylococcus aureus PPUKM 261 2009, version 2.01: 5 reactions and 4 genes.

- Dimethylallyl diphosphate + Isopentenyl diphosphate -> Geranyl diphosphate + Diphosphate in the cytosol. Dimethylallyltranstransferase (EC 2.5.1.1), encoded by unknown genes and C766_RS0107580 and unknown gene.
- Geranyl diphosphate + Isopentenyl diphosphate -> Farnesyl diphosphate + Diphosphate in the cytosol. Geranyltranstransferase (EC 2.5.1.10), encoded by C766_RS0107580 and unknown genes.
- 2 Farnesyl diphosphate -> Dehydrosqualene + 2 Diphosphate in the cytosol. farnesyl-diphosphate:farnesyl-diphosphate farnesyltransferase (4,4-diapophytoene forming), encoded by C766_RS0113465.
- Farnesyl diphosphate + Isopentenyl diphosphate -> 2-trans,6-trans,10-trans-geranylgeranyl diphosphate(3-) + Diphosphate in the cytosol. Farnesyltranstransferase (EC 2.5.1.29), encoded by C766_RS0107325.
- Farnesyl diphosphate + Isopentenyl diphosphate -> Diphosphate + trans,trans,cis-Geranylgeranyl diphosphate in the cytosol. Farnesyltranstransferase (Trans, Trans, Cis-Geranylgeranyl Diphosphate-Generating) (EC 2.5.1.-), encoded by C766_RS0106230.

Subsystem: Cholesterol metabolism